A KEGG organism pathway
Organism: Ruegeria sp. YS9 (Prokaryotes > Bacteria > Alphaproteobacteria > Ruegeria)
The steps and any description are KEGG's general ones. This genome's genes are matched to them by orthology.
Only part of this genome's gene assignments is listed here.

Reactions:
* myo-Inositol <=> 2,4,6/3,5-Pentahydroxycyclohexanone. myo-Inositol + NAD+ <=> 2,4,6/3,5-Pentahydroxycyclohexanone + NADH + H+ (R01183, EC 1.1.1.18). Catalysed by myo-inositol 2-dehydrogenase / D-chiro-inositol 1-dehydrogenase: iolG (NOR97_01830).
* 2,4,6/3,5-Pentahydroxycyclohexanone <=> 3D-3,5/4-Trihydroxycyclohexane-1,2-dione. 2,4,6/3,5-Pentahydroxycyclohexanone <=> 3D-3,5/4-Trihydroxycyclohexane-1,2-dione + H2O (R02782, EC 4.2.1.44). Catalysed by inosose dehydratase: iolE (NOR97_01855).
* 2-Deoxy-5-keto-D-gluconic acid => 2-Deoxy-5-keto-D-gluconic acid 6-phosphate. 2-Deoxy-5-keto-D-gluconic acid + ATP <=> 2-Deoxy-5-keto-D-gluconic acid 6-phosphate + ADP (R05661, EC 2.7.1.92). Catalysed by 5-dehydro-2-deoxygluconokinase: iolC (NOR97_01890).
* Glycerone phosphate => D-Glyceraldehyde 3-phosphate. D-Glyceraldehyde 3-phosphate <=> Glycerone phosphate (R01015, EC 5.3.1.1). Catalysed by triosephosphate isomerase (TIM): tpiA (NOR97_06800).
* 1D-chiro-Inositol <=> 1-Keto-D-chiro-inositol. 1D-chiro-Inositol + NAD+ <=> 1-Keto-D-chiro-inositol + NADH + H+ (R09951, EC 1.1.1.369). Catalysed by myo-inositol 2-dehydrogenase / D-chiro-inositol 1-dehydrogenase: iolG.

This pathway is Inositol phosphate metabolism - Ruegeria sp. YS9.
KEGG pathway ruy00562
Class: Metabolism > Carbohydrate metabolism
